# Metabolic pathways - Enterobacter sp. FY-07 (part 5 of 10)
KEGG pathway enf01100
Organism: Enterobacter sp. FY-07 (Prokaryotes > Bacteria > Enterobacteria > Enterobacter)
Genes are placed on KEGG's reference pathway by orthology. The organism may not use every step.

[Galactose degradation, Leloir pathway, galactose => alpha-D-glucose-1P (module M00632, complete in this genome)]
2. alpha-D-Galactose <=> alpha-D-Galactose 1-phosphate. ATP + alpha-D-Galactose <=> ADP + alpha-D-Galactose 1-phosphate (R01092, EC 2.7.1.6). Catalysed by galactokinase: AKI40_2203.
3. alpha-D-Galactose 1-phosphate + UDP-glucose <=> UDP-alpha-D-galactose + D-Glucose 1-phosphate. UDP-glucose + alpha-D-Galactose 1-phosphate <=> D-Glucose 1-phosphate + UDP-alpha-D-galactose (R00955, EC 2.7.7.12). Catalysed by UDPglucose--hexose-1-phosphate uridylyltransferase: galT (AKI40_2204).
4. UDP-alpha-D-galactose <=> UDP-glucose. UDP-glucose <=> UDP-alpha-D-galactose (R00291, EC 5.1.3.2). Catalysed by UDP-glucose 4-epimerase: AKI40_2205.

[Leucine biosynthesis, 2-oxoisovalerate => 2-oxoisocaproate (module M00432, complete in this genome)]
1. 3-Methyl-2-oxobutanoic acid + Acetyl-CoA <=> alpha-Isopropylmalate. alpha-Isopropylmalate + CoA <=> Acetyl-CoA + 3-Methyl-2-oxobutanoic acid + H2O (R01213, EC 2.3.3.13). Catalysed by 2-isopropylmalate synthase: leua3 (AKI40_2087), AKI40_4209.
2. alpha-Isopropylmalate => (2R,3S)-3-Isopropylmalate. alpha-Isopropylmalate <=> 2-Isopropylmaleate + H2O (R03968, EC 4.2.1.33). Catalysed by 3-isopropylmalate/(R)-2-methylmalate dehydratase large subunit: AKI40_4211; 3-isopropylmalate/(R)-2-methylmalate dehydratase small subunit: leuD (AKI40_4212). Then: (2R,3S)-3-Isopropylmalate <=> 2-Isopropylmaleate + H2O (R04001, EC 4.2.1.33). Catalysed by 3-isopropylmalate/(R)-2-methylmalate dehydratase large subunit: AKI40_4211; 3-isopropylmalate/(R)-2-methylmalate dehydratase small subunit: leuD.
3. (2R,3S)-3-Isopropylmalate <=> 4-Methyl-2-oxopentanoate. (2R,3S)-3-Isopropylmalate + NAD+ <=> (2S)-2-Isopropyl-3-oxosuccinate + NADH + H+ (R04426, EC 1.1.1.85). Catalysed by 3-isopropylmalate dehydrogenase: AKI40_4210. Then: 4-Methyl-2-oxopentanoate + CO2 <=> (2S)-2-Isopropyl-3-oxosuccinate (R01652). Non-enzymatic.

[Fatty acid biosynthesis, initiation (module M00082, complete in this genome)]
1. Acetyl-CoA <=> Malonyl-CoA. ATP + Acetyl-CoA + HCO3- <=> ADP + Orthophosphate + Malonyl-CoA (R00742, EC 6.4.1.2). Catalysed by acetyl-CoA carboxylase, biotin carboxylase subunit: accC (AKI40_0529), AKI40_1886; acetyl-CoA carboxylase carboxyl transferase subunit alpha: AKI40_4104; acetyl-CoA carboxylase carboxyl transferase subunit beta: AKI40_1534; acetyl-CoA carboxylase biotin carboxyl carrier protein: AKI40_0530, AKI40_1887.
2. Malonyl-CoA <=> Malonyl-[acyl-carrier protein]. Malonyl-CoA + Acyl-carrier protein <=> CoA + Malonyl-[acyl-carrier protein] (R01626, EC 2.3.1.39). Catalysed by [acyl-carrier-protein] S-malonyltransferase: AKI40_2613.
3. From the substrate of step 1: Acetyl-CoA <=> Acetyl-[acyl-carrier protein]. Reaction R01624. No gene is listed for this step.
4. Acetyl-[acyl-carrier protein] + Malonyl-[acyl-carrier protein] <=> Acetoacetyl-[acp]. Reaction R04355 (fabF, AKI40_1526, AKI40_0318, AKI40_2616, AKI40_4084), as in step 1 of module M00083.
- Alternative to steps 3-4: Acetyl-CoA + Malonyl-[acyl-carrier protein] <=> Acetoacetyl-[acp]. Acetyl-CoA + Malonyl-[acyl-carrier protein] <=> Acetoacetyl-[acp] + CoA + CO2 (R10707, EC 2.3.1.180). Catalysed by 3-oxoacyl-[acyl-carrier-protein] synthase III: AKI40_2612, AKI40_3366.

[Pyruvate oxidation, pyruvate => acetyl-CoA (module M00307, complete in this genome)]
1. Pyruvate + Thiamin diphosphate => 2-(alpha-Hydroxyethyl)thiamine diphosphate. Pyruvate + Thiamin diphosphate <=> 2-(alpha-Hydroxyethyl)thiamine diphosphate + CO2 (R00014, EC 1.2.4.1, 2.2.1.6). Catalysed by pyruvate dehydrogenase E1 component: aceE (AKI40_4166); acetolactate synthase I/II/III large subunit: AKI40_0023, AKI40_0779, ilvI, ilvG; acetolactate synthase I/III small subunit: AKI40_0024, ilvH; acetolactate synthase II small subunit: AKI40_4817.
2. 2-(alpha-Hydroxyethyl)thiamine diphosphate + Enzyme N6-(lipoyl)lysine <=> [Dihydrolipoyllysine-residue acetyltransferase] S-acetyldihydrolipoyllysine + Thiamin diphosphate (R03270, EC 1.2.4.1). Catalysed by pyruvate dehydrogenase E1 component: aceE.
3. [Dihydrolipoyllysine-residue acetyltransferase] S-acetyldihydrolipoyllysine => Acetyl-CoA + Enzyme N6-(dihydrolipoyl)lysine. Acetyl-CoA + Enzyme N6-(dihydrolipoyl)lysine <=> CoA + [Dihydrolipoyllysine-residue acetyltransferase] S-acetyldihydrolipoyllysine (R02569, EC 2.3.1.12). Catalysed by pyruvate dehydrogenase E2 component (dihydrolipoyllysine-residue acetyltransferase): aceF (AKI40_4165).
- Alternative to steps 1-3: Pyruvate <=> Acetyl-CoA. Pyruvate + CoA + NAD+ <=> Acetyl-CoA + CO2 + NADH + H+ (R00209, EC 1.2.1.104). Catalysed by pyruvate dehydrogenase E1 component: aceE; dihydrolipoyl dehydrogenase: AKI40_4164; pyruvate dehydrogenase E2 component (dihydrolipoyllysine-residue acetyltransferase): aceF. Alternatively: 2 Reduced ferredoxin + Acetyl-CoA + CO2 + 2 H+ <=> 2 Oxidized ferredoxin + Pyruvate + CoA (R01196, EC 1.2.7.1). Catalysed by pyruvate-ferredoxin/flavodoxin oxidoreductase: AKI40_3047, AKI40_3274. Alternatively: Pyruvate + CoA + Oxidized flavodoxin <=> Acetyl-CoA + CO2 + Reduced flavodoxin (R10866, EC 1.2.8.1). Catalysed by pyruvate-ferredoxin/flavodoxin oxidoreductase: AKI40_3047, AKI40_3274.
4. Enzyme N6-(dihydrolipoyl)lysine <=> Enzyme N6-(lipoyl)lysine. Reaction R07618 (AKI40_4164), as in step 6 of module M00009.

[dTDP-L-Rha biosynthesis, Glc-1P => dTDP-L-Rha (module M00793, complete in this genome)]
1. D-Glucose 1-phosphate <=> dTDP-glucose. dTTP + D-Glucose 1-phosphate <=> Diphosphate + dTDP-glucose (R02328, EC 2.7.7.24). Catalysed by glucose-1-phosphate thymidylyltransferase: rmlA (AKI40_1749).
2. dTDP-glucose <=> dTDP-4-oxo-6-deoxy-D-glucose. dTDP-glucose <=> dTDP-4-oxo-6-deoxy-D-glucose + H2O (R06513, EC 4.2.1.46). Catalysed by dTDP-glucose 4,6-dehydratase: rmlB (AKI40_1748).
3. dTDP-4-oxo-6-deoxy-D-glucose <=> dTDP-4-dehydro-beta-L-rhamnose (R06514, EC 5.1.3.13). Catalysed by dTDP-4-dehydrorhamnose 3,5-epimerase: rmlC (AKI40_1751).
4. dTDP-4-dehydro-beta-L-rhamnose <=> dTDP-L-rhamnose. dTDP-L-rhamnose + NADP+ <=> dTDP-4-dehydro-beta-L-rhamnose + NADPH + H+ (R02777, EC 1.1.1.133). Catalysed by dTDP-4-dehydrorhamnose reductase: rmlD (AKI40_1750).

[Lipoic acid biosynthesis, plants and bacteria, octanoyl-ACP => dihydrolipoyl-E2/H (module M00881, complete in this genome)]
1. Octanoyl-[acp] <=> [Lipoyl-carrier protein E2]-N6-octanoyl-L-lysine. Octanoyl-[acp] + Lipoyl-carrier protein E2 <=> [Lipoyl-carrier protein E2]-N6-octanoyl-L-lysine + Acyl-carrier protein (R12427, EC 2.3.1.181). Catalysed by lipoyl(octanoyl) transferase: AKI40_2116.
2. [Lipoyl-carrier protein E2]-N6-octanoyl-L-lysine <=> Enzyme N6-(dihydrolipoyl)lysine. [Lipoyl-carrier protein E2]-N6-octanoyl-L-lysine + [Fe-S] cluster scaffold protein carrying a [4Fe-4S]2+ cluster + 2 S-Adenosyl-L-methionine + 2 Reduced [2Fe-2S] ferredoxin + 8 H+ <=> Enzyme N6-(dihydrolipoyl)lysine + [Fe-S] cluster scaffold protein + 2 Hydrogen sulfide + 4 Fe2+ + 2 L-Methionine + 2 5'-Deoxyadenosine + 2 Oxidized [2Fe-2S] ferredoxin (R12423, EC 2.8.1.8). Catalysed by lipoyl synthase: lipA (AKI40_2114).
3. From the substrate of step 1: Octanoyl-[acp] <=> [Glycine cleavage system H]-N6-octanoyl-L-lysine. Octanoyl-[acp] + Glycine cleavage system H <=> [Glycine cleavage system H]-N6-octanoyl-L-lysine + Acyl-carrier protein (R12428, EC 2.3.1.181). Catalysed by lipoyl(octanoyl) transferase: AKI40_2116.
4. [Glycine cleavage system H]-N6-octanoyl-L-lysine <=> Dihydrolipoylprotein. [Glycine cleavage system H]-N6-octanoyl-L-lysine + [Fe-S] cluster scaffold protein carrying a [4Fe-4S]2+ cluster + 2 S-Adenosyl-L-methionine + 2 Reduced [2Fe-2S] ferredoxin + 8 H+ <=> Dihydrolipoylprotein + [Fe-S] cluster scaffold protein + 2 Hydrogen sulfide + 4 Fe2+ + 2 L-Methionine + 2 5'-Deoxyadenosine + 2 Oxidized [2Fe-2S] ferredoxin (R12424, EC 2.8.1.8). Catalysed by lipoyl synthase: lipA.

[Thiamine salvage pathway, HMP/HET => TMP (module M00899, complete in this genome)]
1. 5-(2-Hydroxyethyl)-4-methylthiazole <=> 4-Methyl-5-(2-phosphooxyethyl)thiazole. ATP + 5-(2-Hydroxyethyl)-4-methylthiazole <=> ADP + 4-Methyl-5-(2-phosphooxyethyl)thiazole (R04448, EC 2.7.1.50). Catalysed by hydroxyethylthiazole kinase: AKI40_1704.
2. New starting compound: 4-Amino-5-hydroxymethyl-2-methylpyrimidine <=> 4-Amino-2-methyl-5-(phosphooxymethyl)pyrimidine. ATP + 4-Amino-5-hydroxymethyl-2-methylpyrimidine <=> ADP + 4-Amino-2-methyl-5-(phosphooxymethyl)pyrimidine (R03471, EC 2.7.1.49). Catalysed by hydroxymethylpyrimidine/phosphomethylpyrimidine kinase: AKI40_1705.
3. 4-Amino-2-methyl-5-(phosphooxymethyl)pyrimidine <=> 4-Amino-5-hydroxymethyl-2-methylpyrimidine diphosphate. Reaction R04509 (AKI40_1705), as in step 7 of module M00127.
4. 4-Amino-5-hydroxymethyl-2-methylpyrimidine diphosphate + 4-Methyl-5-(2-phosphooxyethyl)thiazole <=> Thiamin monophosphate. 4-Amino-5-hydroxymethyl-2-methylpyrimidine diphosphate + 4-Methyl-5-(2-phosphooxyethyl)thiazole <=> Diphosphate + Thiamin monophosphate (R03223, EC 2.5.1.3). Catalysed by thiamine-phosphate pyrophosphorylase: AKI40_4715.

[dTDP-D-Fuc4NAc biosynthesis, Glc-1P => dTDP-D-Fuc4NAc (module M01025, complete in this genome)]
1. D-Glucose 1-phosphate <=> dTDP-glucose. Reaction R02328 (rmlA), as in step 1 of module M00793.
2. dTDP-glucose <=> dTDP-4-oxo-6-deoxy-D-glucose. Reaction R06513 (rmlB), as in step 2 of module M00793.
3. dTDP-4-oxo-6-deoxy-D-glucose <=> dTDP-4-amino-4,6-dideoxy-D-galactose. dTDP-4-amino-4,6-dideoxy-D-galactose + 2-Oxoglutarate <=> dTDP-4-oxo-6-deoxy-D-glucose + L-Glutamate (R04438, EC 2.6.1.59). Catalysed by dTDP-4-amino-4,6-dideoxygalactose transaminase: AKI40_4800.
4. dTDP-4-amino-4,6-dideoxy-D-galactose <=> dTDP-4-acetamido-4,6-dideoxy-alpha-D-galactose. Acetyl-CoA + dTDP-4-amino-4,6-dideoxy-D-galactose <=> CoA + dTDP-4-acetamido-4,6-dideoxy-alpha-D-galactose (R10142, EC 2.3.1.210). Catalysed by dTDP-4-amino-4,6-dideoxy-D-galactose acyltransferase: AKI40_4801.

[Serine biosynthesis, glycerate-3P => serine (module M00020, complete in this genome)]
1. 3-Phospho-D-glycerate <=> 3-Phosphonooxypyruvate. 3-Phospho-D-glycerate + NAD+ <=> 3-Phosphonooxypyruvate + NADH + H+ (R01513, EC 1.1.1.95). Catalysed by D-3-phosphoglycerate dehydrogenase / 2-oxoglutarate reductase: serA (AKI40_0834), serA (AKI40_3071).
2. 3-Phosphonooxypyruvate <=> O-Phospho-L-serine. O-Phospho-L-serine + 2-Oxoglutarate <=> 3-Phosphonooxypyruvate + L-Glutamate (R04173, EC 2.6.1.52). Catalysed by phosphoserine aminotransferase: serC.
3. O-Phospho-L-serine <=> L-Serine. O-Phospho-L-serine + H2O <=> L-Serine + Orthophosphate (R00582, EC 3.1.3.3). Catalysed by phosphoserine phosphatase: serB (AKI40_4282).

[Phenylalanine biosynthesis, chorismate => phenylpyruvate => phenylalanine (module M00024, complete in this genome)]
1. Chorismate <=> Prephenate (R01715, EC 5.4.99.5). Catalysed by chorismate mutase: aroQ (AKI40_1915); chorismate mutase / prephenate dehydratase: pheA (AKI40_1271); chorismate mutase / prephenate dehydrogenase: AKI40_1269.
2. Prephenate <=> Phenylpyruvate. Prephenate <=> Phenylpyruvate + H2O + CO2 (R01373, EC 4.2.1.51). Catalysed by chorismate mutase / prephenate dehydratase: pheA.
3. Phenylpyruvate <=> L-Phenylalanine. L-Phenylalanine + 2-Oxoglutarate <=> Phenylpyruvate + L-Glutamate (R00694, EC 2.6.1.1, 2.6.1.57, 2.6.1.9). Catalysed by aspartate aminotransferase: AKI40_2414; histidinol-phosphate aminotransferase: hisC; aromatic-amino-acid transaminase: AKI40_4651.

[Tyrosine biosynthesis, chorismate => HPP => tyrosine (module M00025, complete in this genome)]
1. Chorismate <=> Prephenate. Reaction R01715 (aroQ, pheA, AKI40_1269), as in step 1 of module M00024.
2. Prephenate <=> 3-(4-Hydroxyphenyl)pyruvate. Prephenate + NAD+ <=> 3-(4-Hydroxyphenyl)pyruvate + CO2 + NADH + H+ (R01728, EC 1.3.1.12). Catalysed by chorismate mutase / prephenate dehydrogenase: AKI40_1269.
3. 3-(4-Hydroxyphenyl)pyruvate <=> L-Tyrosine. L-Tyrosine + 2-Oxoglutarate <=> 3-(4-Hydroxyphenyl)pyruvate + L-Glutamate (R00734, EC 2.6.1.1, 2.6.1.57, 2.6.1.9). Catalysed by aspartate aminotransferase: AKI40_2414; histidinol-phosphate aminotransferase: hisC; aromatic-amino-acid transaminase: AKI40_4651.

[Proline biosynthesis, glutamate => proline (module M00015, complete in this genome)]
1. L-Glutamate <=> L-Glutamyl 5-phosphate. ATP + L-Glutamate <=> ADP + L-Glutamyl 5-phosphate (R00239, EC 2.7.2.11). Catalysed by glutamate 5-kinase: AKI40_4012.
2. L-Glutamyl 5-phosphate <=> L-Glutamate 5-semialdehyde. L-Glutamate 5-semialdehyde + Orthophosphate + NADP+ <=> L-Glutamyl 5-phosphate + NADPH + H+ (R03313, EC 1.2.1.41). Catalysed by glutamate-5-semialdehyde dehydrogenase: proA (AKI40_4011).
3. L-Glutamate 5-semialdehyde <=> (S)-1-Pyrroline-5-carboxylate. L-Glutamate 5-semialdehyde <=> (S)-1-Pyrroline-5-carboxylate + H2O (R03314). Non-enzymatic.
4. (S)-1-Pyrroline-5-carboxylate <=> L-Proline. L-Proline + NADP+ <=> (S)-1-Pyrroline-5-carboxylate + NADPH + H+ (R01251, EC 1.5.1.2). Catalysed by pyrroline-5-carboxylate reductase: proC (AKI40_3954).

[UDP-Glc biosynthesis, Glc => UDP-Glc (module M00549, complete in this genome)]
1. alpha-D-Glucose <=> alpha-D-Glucose 6-phosphate. Reaction R01786 (glk), as in step 1 of module M00001.
2. alpha-D-Glucose 6-phosphate <=> D-Glucose 1-phosphate. D-Glucose 1-phosphate <=> alpha-D-Glucose 6-phosphate (R00959, EC 5.4.2.2). Catalysed by phosphoglucomutase: AKI40_2159.
3. D-Glucose 1-phosphate <=> UDP-glucose. UTP + D-Glucose 1-phosphate <=> Diphosphate + UDP-glucose (R00289, EC 2.7.7.9). Catalysed by UTP--glucose-1-phosphate uridylyltransferase: galU (AKI40_0889), AKI40_1747, AKI40_3354.

[Dissimilatory nitrate reduction, nitrate => ammonia (module M00530, complete in this genome)]
1. Nitrate <=> Nitrite. Nitrite + Acceptor + H2O <=> Nitrate + Reduced acceptor (R00798, EC 1.7.99.-). Catalysed by nitrate reductase / nitrite oxidoreductase, alpha subunit: AKI40_3370; nitrate reductase / nitrite oxidoreductase, beta subunit: narH (AKI40_3369); nitrate reductase gamma subunit: AKI40_3367. Alternatively: Nitrate + Hydroquinone <=> Nitrite + Quinone + H2O (R09497, EC 1.7.5.1). Catalysed by nitrate reductase / nitrite oxidoreductase, alpha subunit: AKI40_3370; nitrate reductase / nitrite oxidoreductase, beta subunit: narH; nitrate reductase gamma subunit: AKI40_3367.
2. Nitrite <=> Ammonia. Ammonia + 3 NAD+ + 2 H2O <=> Nitrite + 3 NADH + 3 H+ (R00787, EC 1.7.1.15, 1.7.1.4). Catalysed by nitrite reductase [NAD(P)H]: nasB (AKI40_1028); nitrite reductase (NADH) large subunit: AKI40_0421; nitrite reductase (NADH) small subunit: nirD (AKI40_0420).

[Phosphatidylethanolamine (PE) biosynthesis, PA => PS => PE (module M00093, complete in this genome)]
1. Phosphatidate <=> CDP-diacylglycerol. CTP + Phosphatidate <=> Diphosphate + CDP-diacylglycerol (R01799, EC 2.7.7.41). Catalysed by phosphatidate cytidylyltransferase: AKI40_4115.
2. CDP-diacylglycerol <=> Phosphatidylserine. CDP-diacylglycerol + L-Serine <=> CMP + Phosphatidylserine (R01800, EC 2.7.8.8). Catalysed by CDP-diacylglycerol---serine O-phosphatidyltransferase: pssA (AKI40_1283).
3. Phosphatidylserine <=> Phosphatidylethanolamine. Phosphatidylserine <=> Phosphatidylethanolamine + CO2 (R02055, EC 4.1.1.65). Catalysed by phosphatidylserine decarboxylase: psd (AKI40_4540).

[Arginine biosynthesis, ornithine => arginine (module M00844, complete in this genome)]
1. Carbamoyl phosphate + L-Ornithine <=> L-Citrulline. Carbamoyl phosphate + L-Ornithine <=> Orthophosphate + L-Citrulline (R01398, EC 2.1.3.3). Catalysed by ornithine carbamoyltransferase: argI (AKI40_4439), AKI40_4443.
2. L-Citrulline + L-Aspartate <=> N-(L-Arginino)succinate. ATP + L-Citrulline + L-Aspartate <=> AMP + Diphosphate + N-(L-Arginino)succinate (R01954, EC 6.3.4.5). Catalysed by argininosuccinate synthase: AKI40_0604.
3. N-(L-Arginino)succinate <=> L-Arginine + Fumarate. N-(L-Arginino)succinate <=> Fumarate + L-Arginine (R01086, EC 4.3.2.1). Catalysed by argininosuccinate lyase: AKI40_4832.

[Cysteine biosynthesis, serine => cysteine (module M00021, complete in this genome)]
1. L-Serine <=> O-Acetyl-L-serine. L-Serine + Acetyl-CoA <=> O-Acetyl-L-serine + CoA (R00586, EC 2.3.1.30). Catalysed by serine O-acetyltransferase: AKI40_0142.
2. O-Acetyl-L-serine + Hydrogen sulfide <=> L-Cysteine. O-Acetyl-L-serine + Hydrogen sulfide <=> L-Cysteine + Acetate (R00897, EC 2.5.1.47). Catalysed by cysteine synthase: cysK (AKI40_1430), AKI40_3887.

[C10-C20 isoprenoid biosynthesis, bacteria (module M00364, complete in this genome)]
1. Dimethylallyl diphosphate + Isopentenyl diphosphate <=> Geranyl diphosphate. Dimethylallyl diphosphate + Isopentenyl diphosphate <=> Diphosphate + Geranyl diphosphate (R01658, EC 2.5.1.1). Catalysed by farnesyl diphosphate synthase: ispA (AKI40_3917).
2. Geranyl diphosphate + Isopentenyl diphosphate <=> trans,trans-Farnesyl diphosphate. Geranyl diphosphate + Isopentenyl diphosphate <=> Diphosphate + trans,trans-Farnesyl diphosphate (R02003, EC 2.5.1.10). Catalysed by farnesyl diphosphate synthase: ispA.
3. trans,trans-Farnesyl diphosphate + Isopentenyl diphosphate <=> Geranylgeranyl diphosphate. Reaction R02061. No gene is listed for this step.

[Cysteine biosynthesis, homocysteine + serine => cysteine (module M00338, complete in this genome)]
1. L-Serine + L-Homocysteine <=> L-Cystathionine. L-Serine + L-Homocysteine <=> L-Cystathionine + H2O (R01290, EC 4.2.1.22). Catalysed by cystathionine beta-synthase: AKI40_0899.
2. L-Cystathionine <=> L-Cysteine. L-Cystathionine + H2O <=> L-Cysteine + Ammonia + 2-Oxobutanoate (R01001, EC 4.4.1.1). Catalysed by cystathionine gamma-lyase: AKI40_0898.

[Glutathione biosynthesis, glutamate => glutathione (module M00118, complete in this genome)]
1. L-Glutamate <=> gamma-L-Glutamyl-L-cysteine. ATP + L-Glutamate + L-Cysteine <=> ADP + Orthophosphate + gamma-L-Glutamyl-L-cysteine (R00894, EC 6.3.2.2). Catalysed by glutamate---cysteine ligase: AKI40_1088; glutamate---cysteine ligase / carboxylate-amine ligase: AKI40_1444.
2. gamma-L-Glutamyl-L-cysteine <=> Glutathione. ATP + gamma-L-Glutamyl-L-cysteine + Glycine <=> ADP + Orthophosphate + Glutathione (R00497, EC 6.3.2.3). Catalysed by glutathione synthase: gshB (AKI40_0815).

[Phosphate acetyltransferase-acetate kinase pathway, acetyl-CoA => acetate (module M00579, complete in this genome)]
1. Acetyl-CoA <=> Acetyl phosphate. Acetyl-CoA + Orthophosphate <=> CoA + Acetyl phosphate (R00230, EC 2.3.1.8). Catalysed by phosphate acetyltransferase: pta (AKI40_1562).
2. Acetyl phosphate <=> Acetate. ATP + Acetate <=> ADP + Acetyl phosphate (R00315, EC 2.7.2.1). Catalysed by acetate kinase: AKI40_1564.

[Glycogen degradation, glycogen => glucose-6P (module M00855, complete in this genome)]
1. Starch <=> D-Glucose 1-phosphate. Starch + Orthophosphate <=> Amylose + D-Glucose 1-phosphate (R02111, EC 2.4.1.1). Catalysed by glycogen phosphorylase: glgP (AKI40_0380), malP (AKI40_0386); 4-alpha-glucanotransferase: malQ (AKI40_0387); glycogen debranching enzyme: AKI40_0377.
2. D-Glucose 1-phosphate <=> D-Glucose 6-phosphate (R08639, EC 5.4.2.2). Catalysed by phosphoglucomutase: AKI40_2159.

[Proline degradation, proline => glutamate (module M00970, complete in this genome)]
1. L-Proline <=> (S)-1-Pyrroline-5-carboxylate. L-Proline + Quinone <=> (S)-1-Pyrroline-5-carboxylate + Hydroquinone (R01253, EC 1.5.5.2). Catalysed by RHH-type transcriptional regulator, proline utilization regulon repressor / proline dehydrogenase / delta 1-pyrroline-5-carboxylate dehydrogenase: putA (AKI40_2548).
2. (S)-1-Pyrroline-5-carboxylate <=> L-Glutamate 5-semialdehyde. L-Glutamate 5-semialdehyde <=> (S)-1-Pyrroline-5-carboxylate + H2O (R03314). Non-enzymatic.
3. L-Glutamate 5-semialdehyde <=> L-Glutamate. L-Glutamate 5-semialdehyde + NADP+ + H2O <=> L-Glutamate + NADPH + H+ (R13148, EC 1.2.1.88). Catalysed by RHH-type transcriptional regulator, proline utilization regulon repressor / proline dehydrogenase / delta 1-pyrroline-5-carboxylate dehydrogenase: putA.

[UDP-ManNAcA biosynthesis, UDP-GlcNAc => UDP-ManNAcA (module M01014, complete in this genome)]
1. UDP-N-acetyl-alpha-D-glucosamine <=> UDP-N-acetyl-D-mannosamine (R00420, EC 5.1.3.14). Catalysed by UDP-N-acetylglucosamine 2-epimerase (non-hydrolysing): rffE (AKI40_4803).
2. UDP-N-acetyl-D-mannosamine <=> UDP-N-acetyl-D-mannosaminouronate. UDP-N-acetyl-D-mannosamine + 2 NAD+ + H2O <=> UDP-N-acetyl-D-mannosaminouronate + 2 NADH + 2 H+ (R03317, EC 1.1.1.336). Catalysed by UDP-N-acetyl-D-mannosaminuronic acid dehydrogenase: AKI40_4802.

[Cobalamin biosynthesis, anaerobic, uroporphyrinogen III => sirohydrochlorin => cobyrinate a,c-diamide (module M00924, partly present)]
1. Uroporphyrinogen III <=> Precorrin 2. Reaction R03194 (cysG, cysG1, hemX), as in step 6 of module M00846.
2. Precorrin 2 <=> Sirohydrochlorin. Reaction R03947 (cysG, cysG1), as in step 7 of module M00846.
3. Sirohydrochlorin <=> Cobalt-sirohydrochlorin. Sirohydrochlorin + Cobalt ion <=> Cobalt-sirohydrochlorin + 2 H+ (R05807, EC 4.99.1.3). Catalysed by sirohydrochlorin cobaltochelatase: AKI40_1797.
4. Cobalt-sirohydrochlorin <=> Cobalt-factor III. Cobalt-sirohydrochlorin + S-Adenosyl-L-methionine <=> Cobalt-factor III + S-Adenosyl-L-homocysteine (R05808, EC 2.1.1.151). Catalysed by precorrin-2/cobalt-factor-2 C20-methyltransferase: AKI40_1798.
5. Cobalt-factor III <=> Cobalt-precorrin 4. S-Adenosyl-L-methionine + Cobalt-factor III + Reduced acceptor <=> S-Adenosyl-L-homocysteine + Cobalt-precorrin 4 + Acceptor (R11580, EC 2.1.1.272). Catalysed by precorrin-3B C17-methyltransferase / cobalt-factor III methyltransferase: cobJ (AKI40_1795).
6. Cobalt-precorrin 4 <=> Cobalt-precorrin 5A. Cobalt-precorrin 4 + S-Adenosyl-L-methionine <=> Cobalt-precorrin 5A + S-Adenosyl-L-homocysteine (R05810, EC 2.1.1.271). Catalysed by precorrin-4/cobalt-precorrin-4 C11-methyltransferase: AKI40_1793.
7. Cobalt-precorrin 5A <=> Cobalt-precorrin 5B. Cobalt-precorrin 5A + H2O <=> Cobalt-precorrin 5B + Acetaldehyde (R07772, EC 3.7.1.12). Catalysed by cobalt-precorrin 5A hydrolase: AKI40_1794.
8. Cobalt-precorrin 5B <=> Cobalt-precorrin 6. Cobalt-precorrin 5B + S-Adenosyl-L-methionine <=> Cobalt-precorrin 6 + S-Adenosyl-L-homocysteine (R07773, EC 2.1.1.195). Catalysed by cobalt-precorrin-5B (C1)-methyltransferase: AKI40_1790.
9. Cobalt-precorrin 6 <=> Cobalt-dihydro-precorrin 6. Cobalt-precorrin 6 + NADH + H+ <=> Cobalt-dihydro-precorrin 6 + NAD+ (R05812, EC 1.3.1.106). Catalysed by precorrin-6A/cobalt-precorrin-6A reductase: AKI40_1796.
10. Cobalt-dihydro-precorrin 6 <=> Cobalt-precorrin 7. Cobalt-dihydro-precorrin 6 + S-Adenosyl-L-methionine <=> Cobalt-precorrin 7 + S-Adenosyl-L-homocysteine + CO2 (R07774, EC 2.1.1.196). Catalysed by cobalt-precorrin-6B (C15)-methyltransferase: AKI40_1792.
11. Cobalt-precorrin 7 <=> Cobalt-precorrin 8. Cobalt-precorrin 7 + S-Adenosyl-L-methionine <=> Cobalt-precorrin 8 + S-Adenosyl-L-homocysteine (R07775, EC 2.1.1.289). Catalysed by cobalt-precorrin-7 (C5)-methyltransferase: AKI40_1791.
12. Cobalt-precorrin 8 <=> Cobyrinate (R05814, EC 5.4.99.60). Catalysed by precorrin-8X/cobalt-precorrin-8 methylmutase: AKI40_1789.
13. Cobyrinate <=> Cob(II)yrinate a,c diamide. Cobyrinate + 2 L-Glutamine + 2 ATP + 2 H2O <=> Cob(II)yrinate a,c diamide + 2 L-Glutamate + 2 ADP + 2 Orthophosphate (R05815, EC 6.3.5.11). Catalysed by cobyrinic acid a,c-diamide synthase: AKI40_1787.

[Reductive pentose phosphate cycle (Calvin cycle) (module M00165, partly present)]
1. CO2 + D-Ribulose 1,5-bisphosphate <=> 3-Phospho-D-glycerate. Reaction R00024. No gene is listed for this step.
2. 3-Phospho-D-glycerate <=> 3-Phospho-D-glyceroyl phosphate. Reaction R01512 (AKI40_0827), as in step 7 of module M00001.
3. 3-Phospho-D-glyceroyl phosphate <=> D-Glyceraldehyde 3-phosphate. Reaction R01061 (AKI40_2708, AKI40_3256, AKI40_3444), as in step 6 of module M00001.
4. D-Glyceraldehyde 3-phosphate <=> Glycerone phosphate. Reaction R01015 (AKI40_4862), as in step 5 of module M00001.
5. D-Glyceraldehyde 3-phosphate + Glycerone phosphate <=> D-Fructose 1,6-bisphosphate. Reaction R01068 (fbaA, AKI40_4595, AKI40_1706), as in step 4 of module M00001.
6. D-Fructose 1,6-bisphosphate <=> D-Fructose 6-phosphate. Reaction R00762 (glpX, AKI40_4472), as in step 8 of module M00003.
7. D-Fructose 6-phosphate + D-Glyceraldehyde 3-phosphate <=> D-Erythrose 4-phosphate + D-Xylulose 5-phosphate. Reaction R01067 (tktA, AKI40_1411, AKI40_1560, AKI40_1561, AKI40_1973, AKI40_1974, AKI40_3668, AKI40_3669), as in step 8 of module M00004.
8. D-Erythrose 4-phosphate + Glycerone phosphate <=> Sedoheptulose 1,7-bisphosphate. Sedoheptulose 1,7-bisphosphate <=> Glycerone phosphate + D-Erythrose 4-phosphate (R01829, EC 4.1.2.13). Catalysed by fructose-bisphosphate aldolase, class II: fbaA, AKI40_4595; fructose-bisphosphate aldolase, class I: AKI40_1706.
9. From the product of step 7: D-Erythrose 4-phosphate + D-Fructose 6-phosphate <=> Sedoheptulose 7-phosphate + D-Glyceraldehyde 3-phosphate. Reaction R08575 (AKI40_1412, tal2), as in step 7 of module M00004.
10. From the product of step 8: Sedoheptulose 1,7-bisphosphate <=> Sedoheptulose 7-phosphate. Reaction R01845. No gene is listed for this step.
11. Sedoheptulose 7-phosphate + D-Glyceraldehyde 3-phosphate <=> D-Ribose 5-phosphate + D-Xylulose 5-phosphate. Reaction R01641 (tktA, AKI40_1411, AKI40_1560, AKI40_1561, AKI40_1973, AKI40_1974, AKI40_3668, AKI40_3669), as in step 6 of module M00004.
12. D-Ribose 5-phosphate <=> D-Ribulose 5-phosphate. Reaction R01056 (AKI40_0833), as in step 5 of module M00004.
13. From the product of step 11: D-Xylulose 5-phosphate <=> D-Ribulose 5-phosphate. Reaction R01529 (AKI40_0415), as in step 4 of module M00004.
14. D-Ribulose 5-phosphate <=> D-Ribulose 1,5-bisphosphate. ATP + D-Ribulose 5-phosphate <=> ADP + D-Ribulose 1,5-bisphosphate (R01523, EC 2.7.1.19). Catalysed by phosphoribulokinase: prkB (AKI40_0431).

[Reductive citrate cycle (Arnon-Buchanan cycle) (module M00173, partly present)]
1. Acetyl-CoA <=> Pyruvate. Reaction R01196 (AKI40_3047, AKI40_3274), as in the alternative to steps 1-3 of module M00307. Alternatively: Reaction R10866 (AKI40_3047, AKI40_3274), as in the alternative to steps 1-3 of module M00307.
2. Pyruvate <=> Phosphoenolpyruvate. ATP + Pyruvate + H2O <=> AMP + Phosphoenolpyruvate + Orthophosphate (R00199, EC 2.7.9.2). Catalysed by pyruvate, water dikinase: AKI40_2765.
3. Phosphoenolpyruvate <=> Oxaloacetate. Orthophosphate + Oxaloacetate <=> H2O + Phosphoenolpyruvate + CO2 (R00345, EC 4.1.1.31). Catalysed by phosphoenolpyruvate carboxylase: ppc (AKI40_4836).
4. Oxaloacetate <=> (S)-Malate. Reaction R00342 (mdh), as in step 10 of module M00009.
5. (S)-Malate <=> Fumarate. Reaction R01082 (AKI40_2748, AKI40_2900, AKI40_3459, AKI40_2901), as in step 9 of module M00009.
6. Fumarate <=> Succinate. Reaction R02164 (sdhA, sdhB, AKI40_4544, AKI40_4545, frdC, frdD), as in step 8 of module M00009.
7. Succinate <=> Succinyl-CoA. Reaction R00405 (AKI40_2184, sucC), as in step 7 of module M00009.
8. Succinyl-CoA <=> 2-Oxoglutarate. Reaction R01197. No gene is listed for this step.
9. 2-Oxoglutarate <=> Isocitrate. Reaction R00267 (AKI40_2659), as in step 3 of module M00009.
10. Isocitrate <=> cis-Aconitate. Reaction R01900 (AKI40_3315, AKI40_4162), as in step 2 of module M00009.
11. cis-Aconitate <=> Citrate. Reaction R01325 (AKI40_3315, AKI40_4162), as in step 2 of module M00009.
12. Citrate <=> (3S)-Citryl-CoA. Reaction R01322. No gene is listed for this step.
13. (3S)-Citryl-CoA <=> Oxaloacetate + Acetyl-CoA. Reaction R00354. No gene is listed for this step.

[Cobalamin biosynthesis, aerobic, uroporphyrinogen III => precorrin 2 => cobyrinate a,c-diamide (module M00925, partly present)]
1. Uroporphyrinogen III <=> Precorrin 2. Reaction R03194 (cysG, cysG1, hemX), as in step 6 of module M00846.
2. Precorrin 2 <=> Precorrin 3A. S-Adenosyl-L-methionine + Precorrin 2 <=> S-Adenosyl-L-homocysteine + Precorrin 3A + H+ (R03948, EC 2.1.1.130). Catalysed by precorrin-2/cobalt-factor-2 C20-methyltransferase: AKI40_1798.
3. Precorrin 3A <=> Precorrin 3B. Reaction R05217. No gene is listed for this step.
4. Precorrin 3B <=> Precorrin 4. S-Adenosyl-L-methionine + Precorrin 3B <=> S-Adenosyl-L-homocysteine + Precorrin 4 (R05180, EC 2.1.1.131). Catalysed by precorrin-3B C17-methyltransferase / cobalt-factor III methyltransferase: cobJ.
5. Precorrin 4 <=> Precorrin 5. S-Adenosyl-L-methionine + Precorrin 4 <=> S-Adenosyl-L-homocysteine + Precorrin 5 (R05181, EC 2.1.1.133). Catalysed by precorrin-4/cobalt-precorrin-4 C11-methyltransferase: AKI40_1793.
6. Precorrin 5 <=> Precorrin 6X. Reaction R05219. No gene is listed for this step.
7. Precorrin 6X <=> Precorrin 6Y. Precorrin 6Y + NADP+ <=> Precorrin 6X + NADPH + H+ (R05150, EC 1.3.1.54). Catalysed by precorrin-6A/cobalt-precorrin-6A reductase: AKI40_1796.
8. Precorrin 6Y <=> Precorrin 8X. Reaction R05149. No gene is listed for this step.
9. Precorrin 8X <=> Hydrogenobyrinate (R05177, EC 5.4.99.61). Catalysed by precorrin-8X/cobalt-precorrin-8 methylmutase: AKI40_1789.
10. Hydrogenobyrinate <=> Hydrogenobyrinate a,c diamide. Hydrogenobyrinate + 2 L-Glutamine + 2 ATP + 2 H2O <=> Hydrogenobyrinate a,c diamide + 2 Orthophosphate + 2 L-Glutamate + 2 ADP (R05224, EC 6.3.5.9). Catalysed by cobyrinic acid a,c-diamide synthase: AKI40_1787.
11. Hydrogenobyrinate a,c diamide <=> Cob(II)yrinate a,c diamide. Reaction R05227. No gene is listed for this step.

[Methylcitrate cycle (module M00982, partly present)]
1. Oxaloacetate + Propanoyl-CoA <=> 2-Methylcitrate. Reaction R00931. No gene is listed for this step.
2. 2-Methylcitrate <=> 2-Methyl-trans-aconitate. Reaction R11263. No gene is listed for this step.
3. 2-Methyl-trans-aconitate <=> (Z)-But-2-ene-1,2,3-tricarboxylate. Reaction R11264. No gene is listed for this step.
4. (Z)-But-2-ene-1,2,3-tricarboxylate <=> (2S,3R)-3-Hydroxybutane-1,2,3-tricarboxylate. (2S,3R)-3-Hydroxybutane-1,2,3-tricarboxylate <=> (Z)-But-2-ene-1,2,3-tricarboxylate + H2O (R04425, EC 4.2.1.99). Catalysed by aconitate hydratase 2 / 2-methylisocitrate dehydratase: AKI40_4162; aconitate hydratase A / 2-methylisocitrate dehydratase: AKI40_3315.
